One subsystem of Model Exported from COBRA Toolbox (emilpaulitz/PCM), a genome-scale metabolic model of an organism or community that the file does not name: 11 reactions and 5 genes.

1. 1-(5-phospho-D-ribosyl)-ATP:diphosphate phospho-alpha-D-ribosyl-transferase, EC 2.4.2.17
   Diphosphate, Pyrophosphate + 1-(5-Phospho-D-ribosyl)-ATP → Adenosine 5-triphosphate + 6 H+, proton + 5-Phosphoribosyl 1-pyrophosphate  (chloroplast)
   Genes: ATAre_1_1G18630

2. 1-(5-phospho-D-ribosyl)-ATP:diphosphate phospho-alpha-D-ribosyl-transferase (reversible), EC 2.4.2.17
   Adenosine 5-triphosphate + 6 H+, proton + 5-Phosphoribosyl 1-pyrophosphate → Diphosphate, Pyrophosphate + 1-(5-Phospho-D-ribosyl)-ATP  (chloroplast)
   Genes: ATAre_1_1G18630

3. Phosphoribosyl-ATP pyrophosphohydrolase, EC 3.6.1.31
   H2O, water + 1-(5-Phospho-D-ribosyl)-ATP → Diphosphate, Pyrophosphate + 3 H+, proton + Phosphoribosyl-AMP  (chloroplast)

4. 5-Amino-2-oxopentanoate:2-oxoglutarate aminotransferase, EC 2.6.1.9
   alpha-Ketoglutarate, 2-Oxoglutarate + H+, proton + L-Histidinol phosphate → Glutamate + 3-(Imidazol-4-yl)-2-oxopropyl phosphate  (chloroplast)
   Genes: ATAre_1_1G63270

5. 5-Amino-2-oxopentanoate:2-oxoglutarate aminotransferase (reversible), EC 2.6.1.9
   Glutamate + 3-(Imidazol-4-yl)-2-oxopropyl phosphate → alpha-Ketoglutarate, 2-Oxoglutarate + H+, proton + L-Histidinol phosphate  (chloroplast)
   Genes: ATAre_1_1G63270

6. L-histidinol-phosphate phosphohydrolase, EC 3.1.3.15
   H2O, water + L-Histidinol phosphate → Orthophosphate + 2 H+, proton + L-histidinol  (chloroplast)

7. 1-(5-phospho-D-ribosyl)-AMP 1,6-hydrolase, EC 3.5.4.19
   H2O, water + Phosphoribosyl-AMP → 5-(5-Phospho-D-ribosylaminoformimino)-1-(5-phosphoribosyl)-imidazole-4-carboxamide  (chloroplast)

8. N-(5'-phospho-D-ribosylformimino)-5-amino-1- (5''-phospho-D-ribosyl)-4-imidazolecarboxamide ketol-isomerase;, EC 5.3.1.16
   5-(5-Phospho-D-ribosylaminoformimino)-1-(5-phosphoribosyl)-imidazole-4-carboxamide → N-(5'-Phospho-D-1'-ribulosylformimino)-5-amino-1-(5''-phospho-D-ribosyl)-4-imidazolecarboxamide  (chloroplast)

9. 5-[(5-phospho-1-deoxy-D-ribulos-1-ylamino)methylideneamino]-1-(5-phospho-beta-D-ribosyl)imidazole-4-carboxamide D-erythro-1-(imidazol-4-yl)glycerol 3-phosphate-lyase (L-glutamine-hydrolysing; 5-amino-1-(5-phospho-beta-D-ribosyl)imidazole-4-carboxamide-forming), EC 4.3.2.10
   Glutamine + N-(5'-Phospho-D-1'-ribulosylformimino)-5-amino-1-(5''-phospho-D-ribosyl)-4-imidazolecarboxamide → Glutamate + 3 H+, proton + D-erythro-1-(Imidazol-4-yl)glycerol 3-phosphate + 5-amino-1-(5-phospho-D-ribosyl)imidazole-4-carboxamide  (chloroplast)
   Genes: ATAre_1_4G33550

10. D-erythro-1-(Imidazol-4-yl)glycerol 3-phosphate hydro-lyase, EC 4.2.1.19
   D-erythro-1-(Imidazol-4-yl)glycerol 3-phosphate → H2O, water + 3-(Imidazol-4-yl)-2-oxopropyl phosphate  (chloroplast)
   Genes: ATAre_1_3G31510

11. D-erythro-1-(Imidazol-4-yl)glycerol 3-phosphate hydro-lyase, EC 4.2.1.19
   D-erythro-1-(Imidazol-4-yl)glycerol 3-phosphate → H2O, water + 3-(Imidazol-4-yl)-2-oxopropyl phosphate  (chloroplast)
   Genes: ATAre_1_4G21910

Genes: ATAre_1_1G18630, ATAre_1_1G63270, ATAre_1_3G31510, ATAre_1_4G21910, ATAre_1_4G33550

Subsystem: MetaCyc:L-histidine biosynthesis